One subsystem of 28118.6 (emmamglass/Bacterial_Pathogens_GENRE_Database), a genome-scale metabolic model of Odoribacter splanchnicus: 14 reactions and 14 genes.
The model file names no subsystems; reactions are grouped by the subsystem or pathway that their identifiers have in BiGG, VMH, KEGG or MetaCyc, so a group may be only a fragment of its pathway.
Gene identifiers with a prefix, such as sdz:Asd1617_00381, appear to be sequence matches in KEGG and can belong to other species.

reaction | equation | compartment | EC | gene rule | PMID
(R)-Pantoate:NADP+ 2-oxidoreductase | Pantoate + NADP <=> 2-Dehydropantoate + NADPH + H+ | cytosol | 1.1.1.169 | sdz:Asd1617_00381 or osp:Odosp_1459 | -
3-CH3-2-OXOBUTANOATE-OH-CH3-XFER-RXN | H2O + 3-Methyl-2-oxobutanoate + 5-10-Methylenetetrahydrofolate <=> Tetrahydrofolate + 2-Dehydropantoate | cytosol | 2.1.2.11 | osp:Odosp_0507 | -
ATP:pantothenate 4'-phosphotransferase | Pantetheine + ATP <=> Phosphopantetheine + ADP + H+ | cytosol | 2.7.1.33, 2.7.1.34 | osp:Odosp_3340 | -
[Acyl-carrier-protein] 4'-pantetheine-phosphohydrolase | H2O + ACP <=> apo-ACP + Phosphopantetheine + 2 H+ | cytosol | 3.1.4.14 | osp:Odosp_1306 | -
Pantetheine-Phosphate Adenylyltransferase | ATP + Phosphopantetheine => PPi + Dephospho-CoA | cytosol | 2.7.7.3 | osp:Odosp_1621 | -
Dephospho-Coa Kinase | Dephospho-CoA + ATP => ADP + CoA + H+ | cytosol | 2.7.1.24 | osp:Odosp_3560 or pdt:Prede_1602 | -
CoA:apo-[acyl-carrier-protein] pantetheinephosphotransferase | CoA + apo-ACP <=> Adenosine 3-5-bisphosphate + ACP | cytosol | 2.7.8.-, 2.7.8.7 | osp:Odosp_2865 | -
ATP:pantothenate 4'-phosphotransferase | PAN + ATP <=> 4-phosphopantothenate + ADP + H+ | cytosol | 2.7.1.33 | osp:Odosp_3340 | -
(R)-4'-Phosphopantothenate:L-Cysteine Ligase | 4-phosphopantothenate + CTP + L-Cysteine => PPi + CMP + 2 H+ + (R)-4'-Phosphopantothenoyl-L-cysteine | cytosol | 6.3.2.5 | osp:Odosp_3229 | -
ATP:pantothenate 4'-phosphotransferase | N-Pantothenoylcysteine + ATP <=> (R)-4'-Phosphopantothenoyl-L-cysteine + ADP + H+ | cytosol | 2.7.1.33 | osp:Odosp_3340 | -
N-[(R)-4'-Phosphopantothenoyl]-L-cysteine carboxy-lyase | (R)-4'-Phosphopantothenoyl-L-cysteine + H+ => CO2 + Phosphopantetheine | cytosol | 4.1.1.36 | osp:Odosp_3229 | -
Acetolactate Synthase | 2 Pyruvate + H+ => CO2 + ALCTT | cytosol | 2.2.1.6 | osp:Odosp_2907 or osp:Odosp_2906 | -
2,3-Dihydroxy-3-Methylbutanoate:Nadp+ Oxidoreductase (Isomerizing) | NADPH + ALCTT + H+ <=> NADP + 2,3-Dihydroxy-isovalerate | cytosol | 1.1.1.86 | osp:Odosp_2905 | -
2,3-Dihydroxy-3-methylbutanoate hydro-lyase | 2,3-Dihydroxy-isovalerate => H2O + 3-Methyl-2-oxobutanoate | cytosol | 4.2.1.9 | osp:Odosp_2908 | -

Genes: osp:Odosp_2905, osp:Odosp_1306, sdz:Asd1617_00381, osp:Odosp_1459, osp:Odosp_3340, osp:Odosp_3560, pdt:Prede_1602, osp:Odosp_2908, osp:Odosp_3229, osp:Odosp_2865, osp:Odosp_0507, osp:Odosp_2907, osp:Odosp_2906, osp:Odosp_1621

Subsystem: Pantothenate and CoA biosynthesis